galactolipid synthesis, eukaryotic pathway in an organism or community that the file does not name
Subsystem of Model Exported from COBRA Toolbox (emilpaulitz/PCM), a genome-scale metabolic model of an organism or community that the file does not name. It holds 17 reactions and 3 genes.

1. monogalactosyldiacylglycerol synthase, EC 2.4.1.46
   UDP-alpha-D-galactose [chloroplast] + [GL0201] DG(16:0/18:2(9Z,12Z)), eukaryotic [chloroplastMembrane] + 0.44804 prot_standard [chloroplast] → Uridine diphosphate [chloroplast] + H+, proton [chloroplast] + [GL0501] MGDG(16:0/18:2(9Z,12Z)), eukaryotic [chloroplastMembrane]
   KEGG R02691; MetaNetX MNXR147755

2. omega-6 fatty acid desaturase, chloroplastic, EC 1.14.19.23
   O2, oxygen [chloroplast] + 2 H+, proton [chloroplast] + 2 Reduced ferredoxin [chloroplast] + [GL0501] MGDG(18:1(9Z)/18:2(9Z,12Z)) [chloroplastMembrane] + 91.6688 prot_G01065 [chloroplast] → 2 H2O, water [chloroplast] + 2 Oxidized ferredoxin [chloroplast] + [GL0501] MGDG(18:2(9Z,12Z)/18:2(9Z,12Z)) [chloroplastMembrane]
   Genes: ATBur_0_4G38080

3. sn-2 acyl-lipid omega-3 desaturase, chloroplastic, EC 1.14.19.35
   O2, oxygen [chloroplast] + 2 H+, proton [chloroplast] + 2 Reduced ferredoxin [chloroplast] + [GL0501] MGDG(18:2(9Z,12Z)/18:2(9Z,12Z)) [chloroplastMembrane] + 70.4363 prot_G00842 [chloroplast] → 2 H2O, water [chloroplast] + 2 Oxidized ferredoxin [chloroplast] + [GL0501] MGDG(18:2(9Z,12Z)_18:3(9Z,12Z,15Z)) [chloroplastMembrane]
   Genes: ATBur_0_3G20070

4. sn-2 acyl-lipid omega-3 desaturase, chloroplastic, EC 1.14.19.35
   O2, oxygen [chloroplast] + 2 H+, proton [chloroplast] + 2 Reduced ferredoxin [chloroplast] + [GL0501] MGDG(18:2(9Z,12Z)_18:3(9Z,12Z,15Z)) [chloroplastMembrane] + 70.4363 prot_G00842 [chloroplast] → 2 H2O, water [chloroplast] + 2 Oxidized ferredoxin [chloroplast] + [GL0501] MGDG(18:3(9Z,12Z,15Z)/18:3(9Z,12Z,15Z)) [chloroplastMembrane]
   Genes: ATBur_0_3G20070

5. sn-2 acyl-lipid omega-3 desaturase, chloroplastic, EC 1.14.19.35
   O2, oxygen [chloroplast] + 2 H+, proton [chloroplast] + 2 Reduced ferredoxin [chloroplast] + [GL0501] MGDG(18:2(9Z,12Z)_18:3(9Z,12Z,15Z)) [chloroplastMembrane] + 69.1585 prot_G01220 [chloroplast] → 2 H2O, water [chloroplast] + 2 Oxidized ferredoxin [chloroplast] + [GL0501] MGDG(18:3(9Z,12Z,15Z)/18:3(9Z,12Z,15Z)) [chloroplastMembrane]
   Genes: ATBur_0_5G14420

6. sn-2 acyl-lipid omega-3 desaturase, chloroplastic, EC 1.14.19.35
   O2, oxygen [chloroplast] + 2 H+, proton [chloroplast] + 2 Reduced ferredoxin [chloroplast] + [GL0501] MGDG(18:2(9Z,12Z)/18:2(9Z,12Z)) [chloroplastMembrane] + 69.1585 prot_G01220 [chloroplast] → 2 H2O, water [chloroplast] + 2 Oxidized ferredoxin [chloroplast] + [GL0501] MGDG(18:2(9Z,12Z)_18:3(9Z,12Z,15Z)) [chloroplastMembrane]
   Genes: ATBur_0_5G14420

7. omega-6 fatty acid desaturase, chloroplastic, EC 1.14.19.23
   O2, oxygen [chloroplast] + 2 H+, proton [chloroplast] + 2 Reduced ferredoxin [chloroplast] + [GL0501] DGDG(18:1(9Z)_18:2(9Z,12Z)) [chloroplastMembrane] + 91.6688 prot_G01065 [chloroplast] → 2 H2O, water [chloroplast] + 2 Oxidized ferredoxin [chloroplast] + [GL0501] DGDG(18:2(9Z,12Z)/18:2(9Z,12Z)) [chloroplastMembrane]
   Genes: ATBur_0_4G38080

8. sn-2 acyl-lipid omega-3 desaturase, chloroplastic, EC 1.14.19.35
   O2, oxygen [chloroplast] + 2 H+, proton [chloroplast] + 2 Reduced ferredoxin [chloroplast] + [GL0501] DGDG(18:2(9Z,12Z)/18:2(9Z,12Z)) [chloroplastMembrane] + 70.4363 prot_G00842 [chloroplast] → 2 H2O, water [chloroplast] + 2 Oxidized ferredoxin [chloroplast] + [GL0501] DGDG(18:2(9Z,12Z)_18:3(9Z,12Z,15Z)) [chloroplastMembrane]
   Genes: ATBur_0_3G20070

9. sn-2 acyl-lipid omega-3 desaturase, chloroplastic, EC 1.14.19.35
   O2, oxygen [chloroplast] + 2 H+, proton [chloroplast] + 2 Reduced ferredoxin [chloroplast] + [GL0501] DGDG(18:2(9Z,12Z)_18:3(9Z,12Z,15Z)) [chloroplastMembrane] + 70.4363 prot_G00842 [chloroplast] → 2 H2O, water [chloroplast] + 2 Oxidized ferredoxin [chloroplast] + [GL0501] DGDG(18:3(9Z,12Z,15Z)/18:3(9Z,12Z,15Z)) [chloroplastMembrane]
   Genes: ATBur_0_3G20070

10. sn-2 acyl-lipid omega-3 desaturase, chloroplastic, EC 1.14.19.35
   O2, oxygen [chloroplast] + 2 H+, proton [chloroplast] + 2 Reduced ferredoxin [chloroplast] + [GL0501] DGDG(18:2(9Z,12Z)_18:3(9Z,12Z,15Z)) [chloroplastMembrane] + 69.1585 prot_G01220 [chloroplast] → 2 H2O, water [chloroplast] + 2 Oxidized ferredoxin [chloroplast] + [GL0501] DGDG(18:3(9Z,12Z,15Z)/18:3(9Z,12Z,15Z)) [chloroplastMembrane]
   Genes: ATBur_0_5G14420

11. sn-2 acyl-lipid omega-3 desaturase, chloroplastic, EC 1.14.19.35
   O2, oxygen [chloroplast] + 2 H+, proton [chloroplast] + 2 Reduced ferredoxin [chloroplast] + [GL0501] DGDG(18:2(9Z,12Z)/18:2(9Z,12Z)) [chloroplastMembrane] + 69.1585 prot_G01220 [chloroplast] → 2 H2O, water [chloroplast] + 2 Oxidized ferredoxin [chloroplast] + [GL0501] DGDG(18:2(9Z,12Z)_18:3(9Z,12Z,15Z)) [chloroplastMembrane]
   Genes: ATBur_0_5G14420

12. sn-2 acyl-lipid omega-3 desaturase, chloroplastic, EC 1.14.19.35
   O2, oxygen [chloroplast] + 2 H+, proton [chloroplast] + 2 Reduced ferredoxin [chloroplast] + [GL0501] MGDG(16:0/18:2(9Z,12Z)), eukaryotic [chloroplastMembrane] + 70.4363 prot_G00842 [chloroplast] → 2 H2O, water [chloroplast] + 2 Oxidized ferredoxin [chloroplast] + [GL0501] MGDG(16:0/18:3(9Z,12Z,15Z)), eukaryotic [chloroplastMembrane]
   Genes: ATBur_0_3G20070

13. sn-2 acyl-lipid omega-3 desaturase, chloroplastic, EC 1.14.19.35
   O2, oxygen [chloroplast] + 2 H+, proton [chloroplast] + 2 Reduced ferredoxin [chloroplast] + [GL0501] MGDG(16:0/18:2(9Z,12Z)), eukaryotic [chloroplastMembrane] + 69.1585 prot_G01220 [chloroplast] → 2 H2O, water [chloroplast] + 2 Oxidized ferredoxin [chloroplast] + [GL0501] MGDG(16:0/18:3(9Z,12Z,15Z)), eukaryotic [chloroplastMembrane]
   Genes: ATBur_0_5G14420

14. sn-2 acyl-lipid omega-3 desaturase, chloroplastic, EC 1.14.19.35
   O2, oxygen [chloroplast] + 2 H+, proton [chloroplast] + 2 Reduced ferredoxin [chloroplast] + [GL0501] DGDG(16:0/18:2(9Z,12Z)), eukaryotic [chloroplastMembrane] + 70.4363 prot_G00842 [chloroplast] → 2 H2O, water [chloroplast] + 2 Oxidized ferredoxin [chloroplast] + [GL0501] DGDG(16:0/18:3(9Z,12Z,15Z)), eukaryotic [chloroplastMembrane]
   Genes: ATBur_0_3G20070

15. sn-2 acyl-lipid omega-3 desaturase, chloroplastic, EC 1.14.19.35
   O2, oxygen [chloroplast] + 2 H+, proton [chloroplast] + 2 Reduced ferredoxin [chloroplast] + [GL0501] DGDG(16:0/18:2(9Z,12Z)), eukaryotic [chloroplastMembrane] + 69.1585 prot_G01220 [chloroplast] → 2 H2O, water [chloroplast] + 2 Oxidized ferredoxin [chloroplast] + [GL0501] DGDG(16:0/18:3(9Z,12Z,15Z)), eukaryotic [chloroplastMembrane]
   Genes: ATBur_0_5G14420

16. digalactosyldiacylglycerol synthase, EC 2.4.1.241
   UDP-alpha-D-galactose [chloroplast] + [GL0501] MGDG(16:0/18:2(9Z,12Z)), eukaryotic [chloroplastMembrane] + 0.44804 prot_standard [chloroplast] → Uridine diphosphate [chloroplast] + H+, proton [chloroplast] + [GL0501] DGDG(16:0/18:2(9Z,12Z)), eukaryotic [chloroplastMembrane]
   KEGG R04469; MetaNetX MNXR148749

17. monogalactosyldiacylglycerol synthase, EC 2.4.1.46
   UDP-alpha-D-galactose [chloroplast] + [GL0201] DG(18:2(9Z,12Z)/18:2(9Z,12Z)) [chloroplastMembrane] + 0.44804 prot_standard [chloroplast] → Uridine diphosphate [chloroplast] + H+, proton [chloroplast] + [GL0501] MGDG(18:2(9Z,12Z)/18:2(9Z,12Z)) [chloroplastMembrane]
   KEGG R02691; MetaNetX MNXR147755